Fatty acid elongation in Chlamydia trachomatis G/SotonG1
Subsystem of Path2Models BMID000000142274, a genome-scale metabolic model of Chlamydia trachomatis G/SotonG1. It holds 1 reaction.
The model assigns no subsystems; reactions are grouped by the KEGG pathway of their KEGG reaction, so a group may be only a fragment of its pathway. Arrows are two-way because the pipeline did not curate directions.

- H2O + palmitoyl-CoA <-> H(+) + palmitate + CoA in the intracellular. Palmitoyl-CoA hydrolase (EC 3.1.2.2, 3.1.2.22), no gene assigned.